Pathway: Biosynthesis of nucleotide sugars - Muscardinus avellanarius (hazel dormouse)
KEGG pathway mave01250
Organism: Muscardinus avellanarius (hazel dormouse)
Derived from the reference map by orthology, which does not show that the pathway is active here.
Only part of this genome's gene assignments is listed here.
Class: Pathway map

UDP-Glc biosynthesis, Glc => UDP-Glc (module M00549, complete in this genome):
1. alpha-D-Glucose => alpha-D-Glucose 6-phosphate. ATP + alpha-D-Glucose <=> ADP + alpha-D-Glucose 6-phosphate (R01786, EC 2.7.1.1). Catalysed by hexokinase: HK1 (308261768), HKDC1 (308261769), HK2 (308273783), HK3 (308279366).
2. alpha-D-Glucose 6-phosphate => D-Glucose 1-phosphate. D-Glucose 1-phosphate <=> alpha-D-Glucose 6-phosphate (R00959, EC 5.4.2.2). Catalysed by phosphoglucomutase: PGM1 (308260578).
3. D-Glucose 1-phosphate => UDP-glucose. Reaction R00289.

Further reactions:
UDP-N-acetyl-alpha-D-glucosamine => N-Acetyl-D-mannosamine. UDP-N-acetyl-alpha-D-glucosamine + H2O <=> N-Acetyl-D-mannosamine + UDP (R00414, EC 3.2.1.183). Catalysed by bifunctional UDP-N-acetylglucosamine 2-epimerase / N-acetylmannosamine kinase: GNE (308271960).
N-Acetyl-D-mannosamine => N-Acetyl-D-mannosamine 6-phosphate. ATP + N-Acetyl-D-mannosamine <=> ADP + N-Acetyl-D-mannosamine 6-phosphate (R02705, EC 2.7.1.60). Catalysed by bifunctional UDP-N-acetylglucosamine 2-epimerase / N-acetylmannosamine kinase: GNE.
CMP-N-acetylneuraminate <=> CMP-N-glycoloylneuraminate. CMP-N-acetylneuraminate + 2 Ferrocytochrome b5 + Oxygen + 2 H+ <=> CMP-N-glycoloylneuraminate + 2 Ferricytochrome b5 + H2O (R01115, EC 1.14.18.2). Catalysed by CMP-N-acetylneuraminate monooxygenase: LOC308273206 (308273206).
N-Acetyl-alpha-D-glucosamine 1-phosphate => UDP-N-acetyl-alpha-D-glucosamine. UTP + N-Acetyl-alpha-D-glucosamine 1-phosphate <=> Diphosphate + UDP-N-acetyl-alpha-D-glucosamine (R00416, EC 2.7.7.23). Catalysed by UDP-N-acetylglucosamine/UDP-N-acetylgalactosamine diphosphorylase: UAP1 (308259663), UAP1L1 (308272298).
GDP-mannose => GDP-4-dehydro-6-deoxy-D-mannose. GDP-mannose <=> GDP-4-dehydro-6-deoxy-D-mannose + H2O (R00888, EC 4.2.1.47). Catalysed by GDPmannose 4,6-dehydratase: GMDS (308273635).
N-Acetyl-alpha-D-galactosamine 1-phosphate => UDP-N-acetyl-D-galactosamine. UTP + N-Acetyl-alpha-D-galactosamine 1-phosphate <=> Diphosphate + UDP-N-acetyl-D-galactosamine (R10183, EC 2.7.7.83). Catalysed by UDP-N-acetylglucosamine/UDP-N-acetylgalactosamine diphosphorylase: UAP1, UAP1L1.
UDP-glucose => UDP-glucuronate. UDP-glucose + H2O + 2 NAD+ <=> UDP-glucuronate + 2 NADH + 2 H+ (R00286, EC 1.1.1.22). Catalysed by UDPglucose 6-dehydrogenase: UGDH (308264420).
D-Mannose => D-Mannose 6-phosphate. ATP + D-Mannose <=> ADP + D-Mannose 6-phosphate (R01326, EC 2.7.1.1). Catalysed by hexokinase: HK1, HKDC1, HK2, HK3.
UDP-glucose <=> UDP-alpha-D-galactose (R00291, EC 5.1.3.2). Catalysed by UDP-glucose 4-epimerase: GALE (308260889).
L-Fucose 1-phosphate => GDP-L-fucose. GTP + L-Fucose 1-phosphate <=> Diphosphate + GDP-L-fucose (R01951, EC 2.7.7.30). Catalysed by fucose-1-phosphate guanylyltransferase: FPGT (308259631).
D-Fructose => D-Fructose 6-phosphate. ATP + D-Fructose <=> ADP + D-Fructose 6-phosphate (R00760, EC 2.7.1.1). Catalysed by hexokinase: HK1, HKDC1, HK2, HK3.
D-Glucosamine => D-Glucosamine 6-phosphate. ATP + D-Glucosamine <=> ADP + D-Glucosamine 6-phosphate (R01961, EC 2.7.1.1). Catalysed by hexokinase: HK1, HKDC1, HK2, HK3.

Modules complete in this genome:
UDP-Glc biosynthesis, Glc => UDP-Glc (M00549)
UDP-GlcNAc biosynthesis, GlcNAc => UDP-GlcNAc (M01003)
GDP-Man biosynthesis, Man => GDP-Man (M01015)
